Valine, leucine, and isoleucine metabolism in Staphylococcus aureus subsp aureus CIG1176
Subsystem of AGORA2 Staphylococcus aureus subsp aureus CIG1176, a genome-scale metabolic model of Staphylococcus aureus subsp aureus CIG1176, version 2.01. It holds 34 reactions and 26 genes.

1. (S)-2-methylbutanoyl-CoA:enzyme N6-(dihydrolipoyl)lysine S-(2-methylbutanoyl)transferase, EC 2.3.1.168
   2-methylbutanoyl-CoA(4-) + dihydrolipoamide <-> S-(2-Methylbutanoyl)-dihydrolipoamide + CoA  (cytosol)
   Genes: DH40_RS15660
   MetaNetX MNXR80058

2. 3-methylbutanoyl-CoA:enzyme N6-(dihydrolipoyl)lysine, EC 2.3.1.168
   dihydrolipoamide + Isovaleryl-CoA <-> S-(2-Methylbutanoyl)-dihydrolipoamide + CoA  (cytosol)
   Genes: DH40_RS15660
   MetaNetX MNXR80105

3. LPAMMBT2, EC 1.2.4.4
   2-Methyl-1-hydroxybutyl-TPP + lipoamide <-> S-(2-Methylbutanoyl)-dihydrolipoamide + Thiamine diphosphate  (cytosol)
   Genes: DH40_RS15670 and DH40_RS15665
   MetaNetX MNXR80309

4. Branched-chain alpha-keto acid dehydrogenase, E1 component, beta subunit (EC 1.2.4.4)
   3-methyl-2-oxobutanoate + H+ + Thiamine diphosphate -> 2-Methyl-1-hydroxypropyl-TPP + CO2  (cytosol)
   Genes: DH40_RS15670 and DH40_RS15665
   MetaNetX MNXR75110

5. LPAMMPT, EC 1.2.4.4
   2-Methyl-1-hydroxypropyl-TPP + lipoamide <-> S-(2-Methylpropanoyl)-dihydrolipoamide + Thiamine diphosphate  (cytosol)
   Genes: DH40_RS15665 and DH40_RS15670
   MetaNetX MNXR80306

6. 2-methylpropanoyl-coa[c]:enzyme N6-(dihydrolipoyl)lysine, EC 2.3.1.168
   dihydrolipoamide + isobutyryl-CoA(4-) <-> S-(2-Methylpropanoyl)-dihydrolipoamide + CoA  (cytosol)
   Genes: DH40_RS15660
   MetaNetX MNXR79575

7. 3 methyl 2 oxopentanoate decarboxylase, EC 1.2.4.4
   3-methyl-2-oxopentanoate + H+ + Thiamine diphosphate -> 2-Methyl-1-hydroxybutyl-TPP + CO2  (cytosol)
   Genes: DH40_RS15665 and DH40_RS15670
   MetaNetX MNXR80308

8. 4-methyl-2-oxopentanoate decarboxylase, EC 1.2.4.4
   4-methyl-2-oxopentanoate + H+ + Thiamine diphosphate -> 3-Methyl-1-hydroxybutyl-TPP + CO2  (cytosol)
   Genes: DH40_RS15670 and DH40_RS15665
   MetaNetX MNXR75112

9. LPAMMBT, EC 1.2.4.4
   3-Methyl-1-hydroxybutyl-TPP + lipoamide <-> S-(3-Methylbutanoyl)-dihydrolipoamide + Thiamine diphosphate  (cytosol)
   Genes: DH40_RS15670 and DH40_RS15665
   MetaNetX MNXR80307

10. (S)-2-Aceto-2-hydroxybutanoate pyruvate-lyase (carboxylating), EC 2.2.1.6
   2-Oxobutanoate + Hydroxy ethyl Thiamin diphosphate <-> (S)-2-Aceto-2-hydroxybutanoate + Thiamine diphosphate  (cytosol)
   Genes: 931445.3.933_7.peg or 931445.3.934_6.peg
   MetaNetX MNXR79679

11. (S)-2-Aceto-2-hydroxybutanoate isomerase, EC 1.1.1.86, 5.4.99.3
   (S)-2-Aceto-2-hydroxybutanoate <-> (R)-3-Hydroxy-3-methyl-2-oxopentanoate  (cytosol)
   Genes: DH40_RS08685
   MetaNetX MNXR76597

12. (R)-2,3-Dihydroxy-3-methylpentanoate:NADP+ oxidoreductase, EC 1.1.1.86
   (R)-2,3-Dihydroxy-3-methylpentanoate + NADP+ <-> (R)-3-Hydroxy-3-methyl-2-oxopentanoate + H+ + NADPH  (cytosol)
   Genes: DH40_RS08685
   MetaNetX MNXR83171

13. ketol-acid reductoisomerase (2-Acetolactate), EC 1.1.1.86
   (S)-2-Aceto-2-hydroxybutanoate + H+ + NADPH <-> (R)-2,3-Dihydroxy-3-methylpentanoate + NADP+  (cytosol)
   Genes: 931445.3.932.peg

14. Dihydroxy-acid dehydratase (2,3-dihydroxy-3-methylpentanoate), EC 4.2.1.9
   (R)-2,3-Dihydroxy-3-methylpentanoate -> 3-methyl-2-oxopentanoate + H2O  (cytosol)
   Genes: 931445.3.935.peg
   MetaNetX MNXR79704

15. Isoleucine Transaminase, EC 2.6.1.42
   2-Oxoglutarate + L-isoleucine <-> 3-methyl-2-oxopentanoate + L-glutamate  (cytosol)
   Genes: 931445.3.1177_18.peg
   Rhea 24804; KEGG R02199; MetaNetX MNXR96228

16. Leucine Transaminase, EC 2.6.1.42, 2.6.1.6, 2.6.1.67
   2-Oxoglutarate + L-leucine <-> 4-methyl-2-oxopentanoate + L-glutamate  (cytosol)
   Genes: 931445.3.1177_18.peg
   Rhea 18324; KEGG R01090; MetaNetX MNXR96229

17. Valine Transaminase, EC 2.6.1.42, 2.6.1.6
   2-Oxoglutarate + L-valine <-> 3-methyl-2-oxobutanoate + L-glutamate  (cytosol)
   Genes: 931445.3.1177_18.peg
   KEGG R01214; MetaNetX MNXR96230

18. 3-methyl-2-oxobutanoate synthase, EC 2.3.3.13, 4.1.3.12
   3-Carboxy-3-hydroxy-4-methylpentanoate + CoA + H+ <-> 3-methyl-2-oxobutanoate + Acetyl-CoA + H2O  (cytosol)
   Genes: 931445.3.931.peg
   MetaNetX MNXR3135

19. pyruvatethiamin diphosphate acetaldehydetransferase, EC 2.2.1.6
   H+ + Pyruvate + Thiamine diphosphate -> CO2 + Hydroxy ethyl Thiamin diphosphate  (cytosol)
   Genes: DH40_RS07700 or (DH40_RS08690 and DH40_RS08695) or DH40_RS04115 or (DH40_RS12665 and DH40_RS12660)
   MetaNetX MNXR73600

20. 2-Acetolactate pyruvate-lyase (carboxylating), EC 2.2.1.6
   (S)-2-Acetolactate + Thiamine diphosphate <-> Hydroxy ethyl Thiamin diphosphate + Pyruvate  (cytosol)
   Genes: 931445.3.933_7.peg or 931445.3.934_6.peg
   MetaNetX MNXR70454

21. Lipoamide synthase, EC 1.2.4.1
   S-Acetyldihydrolipoamide + Thiamine diphosphate -> Hydroxy ethyl Thiamin diphosphate + lipoamide  (cytosol)
   Genes: DH40_RS12660 and DH40_RS12665
   MetaNetX MNXR79609

22. (S)-2-methylbutanoyl-CoA:oxygen 2,3-oxidoreductase, EC 1.3.8.1
   2 2-methylbutanoyl-CoA(4-) + O2 -> 2 2-methylcrotonoyl-CoA(4-) + 2 H2O  (cytosol)
   Genes: DH40_RS04495 or DH40_RS07640
   MetaNetX MNXR79601

23. acyl-CoA dehydrogenase (Isobutiryl-CoA), EC 1.3.8.1
   2 isobutyryl-CoA(4-) + O2 -> 2 2-Methylprop-2-enoyl-CoA + 2 H2O  (cytosol)
   Genes: DH40_RS04495 or DH40_RS07640
   MetaNetX MNXR428

24. dihydroxy-acid dehydratase (2,3-dihydroxy-3-methylbutanoate), EC 4.2.1.9
   (R)-2,3-Dihydroxy-3-methylbutanoate -> 3-methyl-2-oxobutanoate + H2O  (cytosol)
   Genes: 931445.3.935.peg
   MetaNetX MNXR68691

25. 3 hydroxyisobutyrate dehydrogenase, EC 1.1.1.31
   3-hydroxy-2-methylpropanoate + NAD+ -> 2-methyl-3-oxopropanoate + H+ + NADH  (cytosol)
   Genes: DH40_RS04825 or DH40_RS07885
   MetaNetX MNXR2960

26. (2R,3S)-3-methylmalate:NAD+ oxidoreductase
   D-erythro-3-Methylmalate + NAD+ -> 2-Oxobutanoate + CO2 + NADH  (cytosol)
   Genes: 931445.3.930.peg

27. 3-isopropylmalate dehydrogenase (EC 1.1.1.85)
   3-Carboxy-2-hydroxy-4-methylpentanoate + NAD+ <-> 3-Carboxy-4-methyl-2-oxopentanoate + H+ + NADH  (cytosol)
   Genes: 931445.3.930.peg
   MetaNetX MNXR3132

28. 2-Oxo-4-methyl-3-carboxypentanoate decarboxylation, EC 1.1.1.85
   3-Carboxy-4-methyl-2-oxopentanoate + H+ -> 4-methyl-2-oxopentanoate + CO2  (cytosol)
   MetaNetX MNXR3962

29. 3-isopropylmalate dehydratase, EC 4.2.1.33
   3-Carboxy-2-hydroxy-4-methylpentanoate <-> 2-Isopropylmaleate + H2O  (cytosol)
   Genes: 931445.3.928_16.peg or 931445.3.929_15.peg
   MetaNetX MNXR3134

30. 2-isopropylmalate hydratase, EC 4.2.1.33
   2-Isopropylmaleate + H2O <-> 3-Carboxy-3-hydroxy-4-methylpentanoate  (cytosol)
   Genes: 931445.3.928_16.peg or 931445.3.929_15.peg
   MetaNetX MNXR3133

31. ketol-acid reductoisomerase (2,3-dihydroxy-3-methylbutanoate), EC 1.1.1.86
   (R)-2,3-Dihydroxy-3-methylbutanoate + NADP+ <-> (S)-2-Acetolactate + H+ + NADPH  (cytosol)
   Genes: 931445.3.932.peg
   MetaNetX MNXR69294

32. (S)-2-Acetolactate isomerase, EC 5.4.99.3, 1.1.1.86
   (S)-2-Acetolactate <-> 2-Oxo-3-hydroxyisovalerate  (cytosol)
   Genes: 931445.3.932.peg
   MetaNetX MNXR74397

33. ketol-acid reductoisomerase (2,3-dihydroxy-3-methylbutanoate), EC 1.1.1.86
   (R)-2,3-Dihydroxy-3-methylbutanoate + NADP+ <-> 2-Oxo-3-hydroxyisovalerate + H+ + NADPH  (cytosol)
   Genes: 931445.3.932.peg
   MetaNetX MNXR74267

34. 2-Methylacetyl-CoA thiolase, EC 2.3.1.16
   2-methylacetoacetyl-CoA(4-) + CoA -> Acetyl-CoA + Propanoyl-CoA  (cytosol)
   Genes: DH40_RS07880 or DH40_RS08525 or DH40_RS10265
   MetaNetX MNXR342